M8_S152.asm1 (Gibbons-Lab/2023_cdiff_venturelli): genome-scale metabolic model of an organism or community that the file does not name
File M8_S152.asm1.xml.gz in the GitHub repository Gibbons-Lab/2023_cdiff_venturelli.
Description: This model was built with CarveMe version 1.5.2

The model has 1511 reactions, 1053 metabolites and 923 genes. Metabolites by compartment: cytosol 722, extracellular space 202, periplasm 129.
The model file names no subsystems; reactions are grouped by the subsystem or pathway that their identifiers have in BiGG, VMH, KEGG or MetaCyc, so a group may be only a fragment of its pathway.

Subsystems (reactions, genes):
- Exchange and demand reactions: 205, 0
- Transport: 134, 170
- Transport, Inner Membrane: 95, 35
- Cofactor and Prosthetic Group Biosynthesis: 91, 76
- Alternate Carbon Metabolism: 72, 75
- Nucleotide Salvage Pathway: 68, 60
- Glycerophospholipid metabolism: 60, 3
- Transport, Outer Membrane Porin: 37, 0
- Cell Envelope Biosynthesis: 32, 23
- Glycolysis / Gluconeogenesis: 29, 39
- Transport, extracellular: 29, 60
- Amino Acid Metabolism: 26, 4
- Murein Recycling: 25, 7
- Arginine and proline metabolism: 25, 29
- Purine and Pyrimidine Biosynthesis: 24, 24
- Inorganic Ion Transport and Metabolism: 23, 11
- Pyrimidine metabolism: 22, 11
- Butanoate metabolism: 18, 23
- Methionine Metabolism: 18, 16
- Valine, leucine, and isoleucine metabolism: 16, 16
- Pyruvate metabolism: 15, 31
- Threonine and Lysine Metabolism: 14, 20
- Pentose phosphate pathway: 14, 22
- Secondary transporters: 13, 21
- ATP-driven transport: 13, 25
- Histidine metabolism: 13, 16
- Purine metabolism: 12, 8
- Glycine and Serine Metabolism: 12, 14
- Cysteine Metabolism: 12, 15
- Oxidative Phosphorylation: 12, 10
- Tyrosine, Tryptophan, and Phenylalanine Metabolism: 12, 18
- Murein Biosynthesis: 12, 7
- Fructose and mannose metabolism: 10, 10
- Transport of unknown mechanism: 10, 1
- Alternate Carbon and Nitrogen source, Amines and Polyamines Metabolism: 10, 2
- Folate Metabolism: 9, 8
- Starch and sucrose metabolism: 8, 15
- Alanine, aspartate and glutamate metabolism: 7, 5
- Fatty Acid Degradation: 7, 5
- Citric Acid Cycle: 7, 9
- Glycine, serine and threonine metabolism: 7, 9
- Cofactor and Prosthetic Group Metabolism: 7, 5
- Alanine and Aspartate Metabolism: 6, 16
- Stickland Reaction: 6, 8
- PEP-dependent transporter: 6, 32
- Transport, Outer Membrane: 6, 0
- Galactose metabolism: 6, 8
- Metabolite Repair: 6, 1
- 4 hydroxyphenylacetate catabolism: 5, 1
- D-Arginine and D-ornithine metabolism: 5, 8
- Membrane Lipid Metabolism: 5, 9
- Phenylalanine, tyrosine and tryptophan biosynthesis: 5, 7
- Oxidoreduction of electron transfer metabolites: 5, 15
- Amino acids and related molecules: 5, 3
- Glutamate metabolism: 5, 12
- Lipid Metabolism: 5, 2
- Leucine Fermentation: 5, 6
- PHAs Metabolism: 4, 0
- Sulfur metabolism: 4, 0
- Vitamin B12 and protoheme metabolism: 4, 4
- Central Metabolism: 4, 2
- Nitrogen metabolism: 4, 4
- Carbohydrates and related molecules: 4, 2
- Pyrimidine catabolism: 4, 3
- Reactions with no subsystem: 4, 1
- Terpenoid backbone biosynthesis: 4, 3
- Mannan Metabolism: 4, 1
- Glyoxylate and dicarboxylate metabolism: 4, 5
- Fatty Acid Metabolism: 3, 1
- Pantothenate and CoA biosynthesis: 3, 3
- Lysine biosynthesis: 3, 3
- Carbohydrate Metabolism: 3, 2
- Lipids: 3, 1
- Vitamins and Cofactor Biosynthesis: 3, 0
- Glycerolipid metabolism: 3, 5
- Valine, leucine and isoleucine degradation: 3, 4
- Fatty acid activation: 3, 1
- One carbon pool by folate: 3, 3
- Phosphonate and phosphate metabolism: 3, 6
- Aromatic Acid Breakdown: 2, 2
- Methylglyoxal Metabolism: 2, 1
- aminophosphonate metabolism: 2, 2
- Nicotinate and nicotinamide metabolism: 2, 1
- ROS Detoxification: 2, 2
- Sulfite metabolism: 2, 2
- Aromatic Compounds Degradation, Phenylacetyl CoA Catabolom: 2, 1
- Cholesterol metabolism: 2, 1
- Nitrite metabolism: 2, 2
- Tyrosine metabolism: 2, 1
- Anaplerotic Reactions: 2, 2
- Channel-type facilitator: 2, 9
- Biomass and maintenance functions: 2, 2
- Vitamin B6 metabolism: 2, 0
- TCA cycle: 2, 2
- Gluconeogenesis: 2, 0
- Thiamine metabolism: 2, 2
- Ubiquinone and other terpenoid-quinone biosynthesis: 1, 0
- Complex Alcohol Metabolism: 1, 0
- Transport, ABC system: 1, 1
- Cofactor and Prosthetic Group Biosynthesis, Thiamine Metabolism: 1, 0
- Energy Production and Conversion: 1, 1
- Riboflavin metabolism: 1, 1
- Vitamins & Cofactor Biosynthesis: 1, 0
- Nucleotides: 1, 1
- Coenzymes and prosthetic groups: 1, 1
- IMP Biosynthesis: 1, 1
- Lysine degradation: 1, 2
- Cell Envelope Biosynthesis, Cellulose Metabolism: 1, 1
- Other Amino Acid Metabolism: 1, 1
- Other function: 1, 1
- Folate biosynthesis: 1, 2
- Energy Metabolism: 1, 2
- Methane metabolism: 1, 2
- Iron uptake and metabolism: 1, 0
- Putative Transporters: 1, 1
- Glyoxylate Metabolism: 1, 1
- Glutathione metabolism: 1, 1
- Citrate cycle (TCA cycle): 1, 1
- Polyprenyl Metabolism: 1, 0
- Fatty acid elongation: 1, 1
- Cysteine and methionine metabolism: 1, 3
- Nucleotide Metabolism: 1, 0
- NAD Metabolism: 1, 1
- Other: 1, 0
- Photorespiration/Glyoxylate Degredation: 1, 1
- CoA Biosynthesis: 1, 1
- Translation: 1, 0
- Aminosugar metabolism: 1, 1
- Amino sugar and nucleotide sugar metabolism: 1, 1
- Aromatic Compound degradation: 1, 0

Biomass reaction Biomass reaction: 0.000223 10-Formyltetrahydrofolate + 0.513689 L-Alanine + 0.000223 S-Adenosyl-L-methionine + 0.295792 L-Arginine + 0.241055 L-Asparagine + 0.241055 L-Aspartate + 54.1248 ATP + 0.005205 Calcium + 0.005205 Chloride + 0.000576 Coenzyme A + 0.0001 Co2+ + 0.133508 CTP + 0.000709 Copper + 0.09158 L-Cysteine + 0.026166 DATP + 0.027017 DCTP + 0.027017 DGTP + 0.026166 DTTP + 0.000223 Flavin adenine dinucleotide oxidized + 0.006715 Fe2+ + 0.007808 Iron (Fe3+) + 0.26316 L-Glutamine + 0.26316 L-Glutamate + 0.612638 Glycine + 0.215096 GTP + 48.6015 H2O + 0.094738 L-Histidine + 0.290529 L-Isoleucine + 0.195193 Potassium + 0.450531 L-Leucine + 0.343161 L-Lysine + 0.153686 L-Methionine + 0.008675 Magnesium + 0.000223 5,10-Methylenetetrahydrofolate + 0.000691 Manganese + 0.0001 Menaquinol 8 + 0.001831 Nicotinamide adenine dinucleotide + 0.000447 Nicotinamide adenine dinucleotide phosphate + 0.185265 L-Phenylalanine + 0.221055 L-Proline + 0.000223 Pyridoxal 5'-phosphate + 0.000223 Riboflavin C17H20N4O6 + 0.215792 L-Serine + 0.004338 Sulfate + 0.000223 5,6,7,8-Tetrahydrofolate + 0.000223 Thiamine diphosphate + 0.253687 L-Threonine + 0.056843 L-Tryptophan + 0.137896 L-Tyrosine + 0.1 Undecaprenyl-diphospho-N-acetylmuramoyl-(N-acetylglucosamine)-L-ala-D-glu-meso-2,6-diaminopimeloyl-D-ala-D-ala + 0.144104 UTP + 0.423162 L-Valine + 0.000341 Zinc => 53.95 ADP + 53.95 H+ + 53.9457 Phosphate + 0.773903 Diphosphate